One subsystem of GCA_006742065.1 (dienerlab/2026_strain_course), a genome-scale metabolic model of an organism or community that the file does not name: 3 reactions and 4 genes.

1. ATP:L-aspartate 4-phosphotransferase, EC 2.7.2.4
   ATP + L-Aspartate ⇌ ADP + 4-Phospho-L-aspartate  (cytosol)
   Genes: AP019716_1_2400 or AP019716_1_2736

2. L-Aspartate-4-semialdehyde:NADP+ oxidoreductase (phosphorylating), EC 1.2.1.11
   Phosphate + NADP + L-Aspartate4-semialdehyde ⇌ H+ + NADPH + 4-Phospho-L-aspartate  (cytosol)
   Genes: AP019716_1_1487

3. L-2,4-diaminobutyrate:2-oxoglutarate 4-aminotransferase, EC 2.6.1.76
   L-Glutamate + L-Aspartate4-semialdehyde ⇌ 2-Oxoglutarate + L-2,4-Diaminobutyrate  (cytosol)
   Genes: AP019716_1_2215

Genes: AP019716_1_2400, AP019716_1_2736, AP019716_1_1487, AP019716_1_2215

Subsystem: ectoine biosynthesis